KBase model GCF_000007365.1: D-Glutamine and D-glutamate metabolism
Organism: Buchnera aphidicola str. Sg (Schizaphis graminum)
3 reactions and 2 genes.
The model file names no subsystems; reactions are grouped by the subsystem or pathway that their identifiers have in BiGG, VMH, KEGG or MetaCyc, so a group may be only a fragment of its pathway.

1. glutamate racemase, EC 5.1.1.3
   L-Glutamate <-> D-Glutamate  (cytosol)
   Genes: murI [BUSG_RS02815]
   KEGG R00260

2. UDP-N-acetylmuramoyl-L-alanine:D-glutamate ligase(ADP-forming), EC 6.3.2.9
   ATP + D-Glutamate + UDP-N-acetylmuramoyl-L-alanine -> ADP + Phosphate + H+ + UDP-N-acetylmuramoyl-L-alanyl-D-glutamate  (cytosol)
   Genes: murD [BUSG_RS01115]
   KEGG R02783

3. UDP-N-acetylmuramate:L-alanine ligase (ADP-forming), EC 6.3.2.8
   ATP + L-Alanine + UDP-MurNAc -> ADP + Phosphate + H+ + UDP-N-acetylmuramoyl-L-alanine  (cytosol)
   KEGG R03193

Genes: murD, murI